One subsystem of Path2Models BMID000000140398, a genome-scale metabolic model of Spirochaeta thermophila (strain ATCC 49972 / DSM 6192 / RI 19.B1): 21 reactions and 19 genes.
The model assigns no subsystems; reactions are grouped by the KEGG pathway of their KEGG reaction, so a group may be only a fragment of its pathway. Arrows are two-way because the pipeline did not curate directions.

reaction | equation | compartment | EC | gene rule | PMID
5,10-methylenetetrahydrofolate,NADPH:dUMP C-methyltransferase | H(+) + (6R)-5,10-methylenetetrahydrofolate + dUMP + NADPH <=> dTMP + NADP(+) + (6S)-5,6,7,8-tetrahydrofolate | intracellular | 2.1.1.148 | STHERM_c22080 | -
5,10-Methylenetetrahydrofolate:dUMP C-methyltransferase | (6R)-5,10-methylenetetrahydrofolate + dUMP <=> dTMP + dihydrofolate(2-) | intracellular | 2.1.1.45 | - | -
5,6,7,8-tetrahydrofolate:NADP+ oxidoreductase | H(+) + dihydrofolate(2-) + NADPH <=> NADP(+) + (6S)-5,6,7,8-tetrahydrofolate | intracellular | 1.5.1.3 | - | -
5-methyltetrahydrofolate:NADP+ oxidoreductase | H(+) + (6R)-5,10-methylenetetrahydrofolate + NADPH <=> 5-methyltetrahydrofolate(2-) + NADP(+) | intracellular | 1.5.1.20, 1.7.99.5 | STHERM_c21610 | -
5-Methyltetrahydrofolate:L-homocysteine S-methyltransferase | L-methionine zwitterion + (6S)-5,6,7,8-tetrahydrofolate <=> homocysteine zwitterion + 5-methyltetrahydrofolate(2-) | intracellular | 2.1.1.13, 2.1.1.14 | STHERM_c02150 or STHERM_c16680 or MetaCyc_GI3Y_215_MONOMER | -
5-methyltetrahydrofolate:NAD+ oxidoreductase | H(+) + NADH(2-) + (6R)-5,10-methylenetetrahydrofolate <=> 5-methyltetrahydrofolate(2-) + NAD(+) | intracellular | 1.5.1.20 | STHERM_c21610 or MetaCyc_GI3Y_2160_MONOMER | -
5-methyltetrahydrofolate:ferredoxin oxidoreductase | 2 H(+) + 2 reduced ferredoxin + (6R)-5,10-methylenetetrahydrofolate <=> 2 oxidized ferredoxin + 5-methyltetrahydrofolate(2-) | intracellular | 1.5.7.1 | STHERM_c21610 | -
Trimethylsulfonium:tetrahydrofolate N-methyltransferase | H(+) + 5-methyltetrahydrofolate(2-) + dimethyl sulfide <=> trimethylsulfonium + (6S)-5,6,7,8-tetrahydrofolate | intracellular | 2.1.1.19 | - | -
10-Formyltetrahydrofolate:5'-phosphoribosylglycinamide formyltransferase | H(+) + N(2)-formyl-N(1)-(5-phospho-D-ribosyl)glycinamide(2-) + (6S)-5,6,7,8-tetrahydrofolate <=> 10-formyltetrahydrofolate(2-) + N(1)-(5-phospho-D-ribosyl)glycinamide(1-) | intracellular | 2.1.2.2 | STHERM_c12550 or STHERM_c09950 or MetaCyc_GI3Y_1255_MONOMER | -
10-Formyltetrahydrofolate:5'-phosphoribosyl-5-amino-4-imidazolecarboxamide formyltransferase | 10-formyltetrahydrofolate(2-) + 5-amino-1-(5-phospho-D-ribosyl)imidazole-4-carboxamide(2-) <=> 5-formamido-1-(5-phospho-D-ribosyl)imidazole-4-carboxamide(2-) + (6S)-5,6,7,8-tetrahydrofolate | intracellular | 2.1.2.3 | STHERM_c09950 or STHERM_c12550 or MetaCyc_GI3Y_994_MONOMER or MetaCyc_GI3Y_995_MONOMER | -
5,10-Methylenetetrahydrofolate:glycine hydroxymethyltransferase | (6R)-5,10-methylenetetrahydrofolate + H2O + glycine <=> L-serine + (6S)-5,6,7,8-tetrahydrofolate | intracellular | 2.1.2.1 | STHERM_c01700 or MetaCyc_GI3Y_170_MONOMER | -
10-Formyltetrahydrofolate amidohydrolase | H2O + 10-formyltetrahydrofolate(2-) <=> H(+) + formate + (6S)-5,6,7,8-tetrahydrofolate | intracellular | 3.5.1.10 | STHERM_c16570 or MetaCyc_GI3Y_1657_MONOMER | -
Formate:tetrahydrofolate ligase (ADP-forming) | ATP + formate + (6S)-5,6,7,8-tetrahydrofolate <=> 10-formyltetrahydrofolate(2-) + ADP + phosphate | intracellular | 3.5.4.9, 6.3.4.3 | STHERM_c09950 or STHERM_c12550 or MetaCyc_GI3Y_992_MONOMER | -
5,10-Methenyltetrahydrofolate 5-hydrolase (decyclizing) | H2O + (6R)-5,10-methenyltetrahydrofolate <=> H(+) + 10-formyltetrahydrofolate(2-) | intracellular | 3.5.4.9, 6.3.4.3 | STHERM_c09920 or MetaCyc_GI3Y_992_MONOMER | -
10-Formyltetrahydrofolate:L-methionyl-tRNA N-formyltransferase | (6S)-5,6,7,8-tetrahydrofolate + N-formylmethionyl-tRNA(fMet) <=> 10-formyltetrahydrofolate(2-) + Met-tRNA(Met) | intracellular | 2.1.2.9 | STHERM_c20370 | -
R04326 | H2O + N(1)-(5-phospho-D-ribosyl)glycinamide(1-) + (6R)-5,10-methenyltetrahydrofolate <=> 2 H(+) + N(2)-formyl-N(1)-(5-phospho-D-ribosyl)glycinamide(2-) + (6S)-5,6,7,8-tetrahydrofolate | intracellular | 2.1.2.2 | STHERM_c12550 | -
5,10-Methylenetetrahydrofolate:D-alanine 2-hydroxymethyltransferase | D-alanine zwitterion + (6R)-5,10-methylenetetrahydrofolate + H2O <=> 2-methylserine zwitterion + (6S)-5,6,7,8-tetrahydrofolate | intracellular | 2.1.2.7 | STHERM_c01700 | -
S-aminomethyldihydrolipoylprotein:(6S)-tetrahydrofolate aminomethyltransferase (ammonia-forming) | NH4(+) + dihydrolipoylprotein + (6R)-5,10-methylenetetrahydrofolate <=> (6S)-5,6,7,8-tetrahydrofolate + S(8)-aminomethyldihydrolipoylprotein | intracellular | 2.1.2.10 | STHERM_c01700 | -
5,10-methylenetetrahydrofolate:NAD+ oxidoreductase | (6R)-5,10-methylenetetrahydrofolate + NAD(+) <=> NADH(2-) + (6R)-5,10-methenyltetrahydrofolate | intracellular | 1.5.1.15, 1.5.1.5 | STHERM_c09920 or MetaCyc_GI3Y_992_MONOMER | -
5,10-methylenetetrahydrofolate:NADP+ oxidoreductase | (6R)-5,10-methylenetetrahydrofolate + NADP(+) <=> (6R)-5,10-methenyltetrahydrofolate + NADPH | intracellular | 1.5.1.5 | STHERM_c09920 or MetaCyc_GI3Y_992_MONOMER | -
5-Formyltetrahydrofolate cyclo-ligase (ADP-forming) | H(+) + ATP + 5-Formyltetrahydrofolate <=> H(+) + (6R)-5,10-methenyltetrahydrofolate + ADP + phosphate | intracellular | 6.3.3.2 | STHERM_c02250 | -

Genes: STHERM_c12550, STHERM_c09950, MetaCyc_GI3Y_1255_MONOMER, MetaCyc_GI3Y_994_MONOMER, MetaCyc_GI3Y_995_MONOMER, STHERM_c22080, STHERM_c01700, MetaCyc_GI3Y_170_MONOMER, STHERM_c02150, STHERM_c16680, MetaCyc_GI3Y_215_MONOMER, STHERM_c16570, MetaCyc_GI3Y_1657_MONOMER, STHERM_c21610, MetaCyc_GI3Y_2160_MONOMER, STHERM_c09920, MetaCyc_GI3Y_992_MONOMER, STHERM_c02250, STHERM_c20370

Subsystem: One carbon pool by folate